glycolysis IV (plant cytosol) in Betaproteobacteria bacterium
Subsystem of Betaproteobacteria_bacterium (AuReMe/HoloInteract), a genome-scale metabolic model of Betaproteobacteria bacterium. It holds 7 reactions and 11 genes.

- 2-phospho-D-glycerate <=> phosphoenolpyruvate + H2O in the cytosol. phosphopyruvate hydratase, encoded by (IPN24_10530) or (IPN24_14175).
- H+ + phosphoenolpyruvate + ADP => pyruvate + ATP in the cytosol. pyruvate kinase, encoded by (IPN24_08910) or (IPN24_17190).
- 2-phospho-D-glycerate <=> 3-phospho-D-glycerate in the cytosol. 2,3-bisphosphoglycerate-independent phosphoglycerate mutase, encoded by IPN24_16600.
- ATP + β-D-fructofuranose 6-phosphate => H+ + ADP + β-D-fructofuranose 1,6-bisphosphate in the cytosol. 6-phosphofructokinase, encoded by IPN24_05680.
- β-D-fructofuranose 1,6-bisphosphate <=> D-glyceraldehyde 3-phosphate + glycerone phosphate in the cytosol. class I fructose-bisphosphate aldolase, encoded by (IPN24_10670) or (IPN24_08870).
- D-glyceraldehyde 3-phosphate <=> glycerone phosphate in the cytosol. triose-phosphate isomerase, encoded by (IPN24_00930) or (IPN24_01725).
- D-glyceraldehyde 3-phosphate + phosphate + NAD+ <=> H+ + 3-phospho-D-glyceroyl phosphate + NADH in the cytosol. type I glyceraldehyde-3-phosphate dehydrogenase, encoded by IPN24_08915.